Glycolysis/Gluconeogenesis in an organism or community that the file does not name
Subsystem of target_model_Cluster03_t1pks_t3pks_nrps (kaist-sbml/gem), a genome-scale metabolic model of an organism or community that the file does not name. It holds 21 reactions and 40 genes.

1. enolase, EC 4.2.1.11
   D-Glycerate 2-phosphate <-> Phosphoenolpyruvate + H2O  (cytoplasm)
   Genes: SVEN_RS29970 or SVEN_RS14330

2. pyruvate kinase, EC 2.7.1.40
   ADP + Phosphoenolpyruvate + H+ -> ATP + Pyruvate  (cytoplasm)
   Genes: SVEN_RS25180 or SVEN_RS08065

3. pyruvate dehydrogenase, EC 1.2.1, 1.2.1.51, 1.2.4.1
   NAD+ + Pyruvate + CoA -> Acetyl-CoA + CO2 + NADH  (cytoplasm)
   Genes: SVEN_RS09070 or SVEN_RS10730 or SVEN_RS09070 or SVEN_RS10730 or (SVEN_RS34225 and SVEN_RS34090 and SVEN_RS18435 and SVEN_RS17720 and SVEN_RS17805) or SVEN_RS22785 or SVEN_RS00720 or SVEN_RS09055 or SVEN_RS18435

4. Pyruvate,phosphate dikinase, EC 2.7.9.1
   ATP + Phosphate + Pyruvate -> Phosphoenolpyruvate + H+ + AMP + Diphosphate  (cytoplasm)
   Genes: SVEN_RS11245

5. D-Fructose 1-phosphate D-glyceraldehyde-3-phosphate-lyase, EC 4.1.2.13
   D-Fructose 1-phosphate <-> Dihydroxyacetone phosphate + D-Glyceraldehyde  (cytoplasm)
   Genes: SVEN_RS16880

6. fructose-bisphosphate aldolase, EC 4.1.2.13
   D-Fructose 1,6-bisphosphate <-> Glyceraldehyde 3-phosphate + Dihydroxyacetone phosphate  (cytoplasm)
   Genes: SVEN_RS16880

7. triose-phosphate isomerase, EC 5.3.1.1
   Dihydroxyacetone phosphate <-> Glyceraldehyde 3-phosphate  (cytoplasm)
   Genes: SCO0578 or SVEN_RS07730

8. glyceraldehyde-3-phosphate dehydrogenase, EC 1.2.1.12, 1.2.1.59
   Glyceraldehyde 3-phosphate + Phosphate + NAD+ <-> NADH + H+ + 3-Phospho-D-glyceroyl phosphate  (cytoplasm)
   Genes: SVEN_RS36365 or SVEN_RS07740 or SVEN_RS02190 or SVEN_RS36365 or SVEN_RS07740 or SVEN_RS02190

9. phosphoglycerate kinase, EC 2.7.2.3
   ATP + 3-Phospho-D-glycerate <-> ADP + 3-Phospho-D-glyceroyl phosphate  (cytoplasm)
   Genes: SVEN_RS07735

10. glucokinase (D-glucose:ATP), EC 2.7.1.1, 2.7.1.2
   ATP + D-Glucose -> D-Glucose 6-phosphate + H+ + ADP  (cytoplasm)
   Genes: SVEN_RS08780 or SVEN_RS30385 or SVEN_RS20030 or SVEN_RS03465 or SVEN_RS34130

11. glucose-6-phosphate isomerase, EC 5.3.1.9
   D-Glucose 6-phosphate <-> D-Fructose 6-phosphate  (cytoplasm)
   Genes: SVEN_RS07710

12. phosphofructokinase, EC 2.7.1.11
   D-Fructose 6-phosphate + ATP -> ADP + H+ + D-Fructose 1,6-bisphosphate  (cytoplasm)
   Genes: SVEN_RS25195 or SVEN_RS03980 or SVEN_RS25195 or SVEN_RS03980

13. fructose-bisphosphatase, EC 3.1.3.11
   D-Fructose 1,6-bisphosphate + H2O -> D-Fructose 6-phosphate + Phosphate  (cytoplasm)
   Genes: SVEN_RS23415

14. phosphoglycerate mutase, EC 5.4.2.1, 5.4.2.11, 5.4.2.12
   D-Glycerate 2-phosphate <-> 3-Phospho-D-glycerate  (cytoplasm)
   Genes: SVEN_RS11605 or SCO6818

15. 1,4-alpha-glucan branching enzyme (glycogen -> bglycogen), EC 2.4.1.18
   Glycogen -> branching glycogen  (cytoplasm)
   Genes: SVEN_RS25275

16. glycogen phosphorylase, EC 2.4.1.1
   Phosphate + branching glycogen -> D-Glucose 1-phosphate  (cytoplasm)
   Genes: SVEN_RS25325

17. glucose-1-phosphate adenylyltransferase, EC 2.7.7.27
   ATP + H+ + D-Glucose 1-phosphate -> ADPglucose + Diphosphate  (cytoplasm)
   Genes: SCO0961

18. glycogen synthase (ADPGlc), EC 2.4.1.21
   ADPglucose -> ADP + Glycogen + H+  (cytoplasm)
   Genes: SCO0962

19. glycogen phosphorylase
   Phosphate + Glycogen -> D-Glucose 1-phosphate  (cytoplasm)
   Genes: SVEN_RS25325

20. glucose-1-phosphate cytidylyltransferase
   D-Glucose 1-phosphate + H+ + CTP -> Diphosphate + CDP-glucose  (cytoplasm)
   Genes: SVEN_RS35590

21. glycogen debranching enzyme (bglycogen -> glycogen), EC 2.4.1.18
   branching glycogen -> Glycogen  (cytoplasm)
   Genes: SVEN_RS25365 or SVEN_RS29270 or SVEN_RS25365 or SVEN_RS29270

Genes: SVEN_RS29970, SVEN_RS14330, SVEN_RS16880, SVEN_RS23415, SVEN_RS36365, SVEN_RS07740, SVEN_RS02190, SVEN_RS25275, SVEN_RS25325, SCO0962, SVEN_RS25365, SVEN_RS29270, SCO0961, SVEN_RS35590, SVEN_RS08780, SVEN_RS30385, SVEN_RS20030, SVEN_RS03465, SVEN_RS34130, SVEN_RS09070, SVEN_RS10730, SVEN_RS34225, SVEN_RS34090, SVEN_RS18435, SVEN_RS17720, SVEN_RS17805, SVEN_RS22785, SVEN_RS00720, SVEN_RS09055, SVEN_RS25195, SVEN_RS03980, SVEN_RS07710, SVEN_RS07735, SVEN_RS11605, SCO6818, SVEN_RS11245, SVEN_RS25180, SVEN_RS08065, SCO0578, SVEN_RS07730